Pathway: Metabolic pathways - Mycobacterium paragordonae (part 4 of 9)
KEGG pathway mpag01100
Organism: Mycobacterium paragordonae (Prokaryotes > Bacteria > Actinomycetota > Mycobacterium)
Derived from the reference map by orthology, which does not show that the pathway is active here.

[Fatty acid biosynthesis, initiation (module M00082, complete in this genome)]
- Alternative to steps 3-4: Acetyl-CoA + Malonyl-[acyl-carrier protein] <=> Acetoacetyl-[acp]. Acetyl-CoA + Malonyl-[acyl-carrier protein] <=> Acetoacetyl-[acp] + CoA + CO2 (R10707, EC 2.3.1.180). Catalysed by 3-oxoacyl-[acyl-carrier-protein] synthase III: C0J29_05930, C0J29_19165, C0J29_19170.

[Ergothioneine biosynthesis, bacteria, histidine => ergothioneine (module M01062, complete in this genome)]
Step 1: L-Glutamate + L-Cysteine <=> gamma-L-Glutamyl-L-cysteine. ATP + L-Glutamate + L-Cysteine <=> ADP + Orthophosphate + gamma-L-Glutamyl-L-cysteine (R00894, EC 6.3.2.2). Catalysed by glutamate---cysteine ligase: egtA (C0J29_28795); glutamate---cysteine ligase / carboxylate-amine ligase: C0J29_04115, C0J29_11860.
Step 2: New starting compound: L-Histidine <=> Hercynine. L-Histidine + 3 S-Adenosyl-L-methionine + H+ <=> Hercynine + 3 S-Adenosyl-L-homocysteine (R01169, EC 2.1.1.44). Catalysed by L-histidine Nalpha-methyltransferase: egtD (C0J29_28780).
Step 3: gamma-L-Glutamyl-L-cysteine + Hercynine <=> gamma-L-Glutamyl-S-(hercyn-2-yl)-L-cysteine S-oxide. Hercynine + gamma-L-Glutamyl-L-cysteine + Oxygen <=> gamma-L-Glutamyl-S-(hercyn-2-yl)-L-cysteine S-oxide + H2O (R11013, EC 1.14.99.50). Catalysed by gamma-glutamyl hercynylcysteine S-oxide synthase: C0J29_28790.
Step 4: gamma-L-Glutamyl-S-(hercyn-2-yl)-L-cysteine S-oxide <=> S-(Hercyn-2-yl)-L-cysteine S-oxide. gamma-L-Glutamyl-S-(hercyn-2-yl)-L-cysteine S-oxide + H2O <=> S-(Hercyn-2-yl)-L-cysteine S-oxide + L-Glutamate (R11021, EC 3.5.1.118). Catalysed by gamma-glutamyl hercynylcysteine S-oxide hydrolase: egtC (C0J29_28785).
Step 5: S-(Hercyn-2-yl)-L-cysteine S-oxide <=> Ergothioneine. S-(Hercyn-2-yl)-L-cysteine S-oxide + Reduced acceptor <=> Ergothioneine + Pyruvate + Ammonia + Acceptor (R11023, EC 4.4.1.36). Catalysed by hercynylcysteine S-oxide lyase: egtE (C0J29_28775).

[Galactofuranan biosynthesis, decaprenyl phosphate + UDP-GlcNAc (+ dTDP-Rha/UDP-Galf) => GL-5 (module M00888, complete in this genome)]
Step 1: Decaprenol phosphate + UDP-N-acetyl-D-glucosamine <=> GlcNAc-pyrophosphoryldecaprenol. UDP-N-acetyl-D-glucosamine + Decaprenol phosphate <=> UMP + GlcNAc-pyrophosphoryldecaprenol (R12075, EC 2.7.8.35). Catalysed by UDP-GlcNAc:undecaprenyl-phosphate/decaprenyl-phosphate GlcNAc-1-phosphate transferase: C0J29_22475.
Step 2: GlcNAc-pyrophosphoryldecaprenol + dTDP-L-rhamnose <=> Rhamnosyl-N-acetyl-glucosaminyl-decaprenyl diphosphate. dTDP-L-rhamnose + GlcNAc-pyrophosphoryldecaprenol <=> dTDP + Rhamnosyl-N-acetyl-glucosaminyl-decaprenyl diphosphate (R12077, EC 2.4.1.289). Catalysed by N-acetylglucosaminyl-diphospho-decaprenol L-rhamnosyltransferase: C0J29_07110.
Step 3: Rhamnosyl-N-acetyl-glucosaminyl-decaprenyl diphosphate + UDP-alpha-D-galactofuranose <=> Glycolipid 3. UDP-alpha-D-galactofuranose + Rhamnosyl-N-acetyl-glucosaminyl-decaprenyl diphosphate <=> UDP + Glycolipid 3 (R12078, EC 2.4.1.287). Catalysed by rhamnopyranosyl-N-acetylglucosaminyl-diphospho-decaprenol beta-1,3/1,4-galactofuranosyltransferase: C0J29_29470.
Step 4: Glycolipid 3 <=> Glycolipid 4. UDP-alpha-D-galactofuranose + Glycolipid 3 <=> UDP + Glycolipid 4 (R12079, EC 2.4.1.287). Catalysed by rhamnopyranosyl-N-acetylglucosaminyl-diphospho-decaprenol beta-1,3/1,4-galactofuranosyltransferase: C0J29_29470.
Step 5: Glycolipid 4 <=> Glycolipid 5. UDP-alpha-D-galactofuranose + Glycolipid 4 <=> UDP + Glycolipid 5 (R12080, EC 2.4.1.288). Catalysed by galactofuranosylgalactofuranosylrhamnosyl-N-acetylglucosaminyl-diphospho-decaprenol beta-1,5/1,6-galactofuranosyltransferase: C0J29_29655.

[GABA (gamma-Aminobutyrate) shunt (module M00027, complete in this genome)]
Step 1: L-Glutamate <=> 4-Aminobutanoate. L-Glutamate <=> 4-Aminobutanoate + CO2 (R00261, EC 4.1.1.15). Catalysed by glutamate decarboxylase: C0J29_06175.
Step 2: 4-Aminobutanoate <=> Succinate semialdehyde. 4-Aminobutanoate + 2-Oxoglutarate <=> Succinate semialdehyde + L-Glutamate (R01648, EC 2.6.1.19). Catalysed by 4-aminobutyrate aminotransferase / (S)-3-amino-2-methylpropionate transaminase / 5-aminovalerate transaminase: gabT (C0J29_12155).
Step 3: Succinate semialdehyde <=> Succinate. Succinate semialdehyde + NAD+ + H2O <=> Succinate + NADH + H+ (R00713, EC 1.2.1.16). Catalysed by succinate-semialdehyde dehydrogenase / glutarate-semialdehyde dehydrogenase: C0J29_02760, C0J29_14795, gabD2 (C0J29_18850). Alternatively: Succinate semialdehyde + NADP+ + H2O <=> Succinate + NADPH + H+ (R00714, EC 1.2.1.16, 1.2.1.79). Catalysed by succinate-semialdehyde dehydrogenase / glutarate-semialdehyde dehydrogenase: C0J29_02760, C0J29_14795, gabD2.

[Methionine degradation (module M00035, complete in this genome)]
Step 1: L-Methionine <=> S-Adenosyl-L-methionine. Orthophosphate + Diphosphate + S-Adenosyl-L-methionine <=> ATP + L-Methionine + H2O (R00177, EC 2.5.1.6). Catalysed by S-adenosylmethionine synthetase: C0J29_12545.
Step 2: S-Adenosyl-L-methionine <=> S-Adenosyl-L-homocysteine. S-Adenosyl-L-methionine + DNA cytosine <=> S-Adenosyl-L-homocysteine + 5-Methylcytosine in DNA (R04858, EC 2.1.1.37). Catalysed by DNA (cytosine-5)-methyltransferase 1: C0J29_32555.
Step 3: S-Adenosyl-L-homocysteine <=> L-Homocysteine. S-Adenosyl-L-homocysteine + H2O <=> Adenosine + L-Homocysteine (R00192, EC 3.13.2.1). Catalysed by adenosylhomocysteinase: C0J29_07205.
Step 4: L-Serine + L-Homocysteine <=> L-Cystathionine. L-Serine + L-Homocysteine <=> L-Cystathionine + H2O (R01290, EC 4.2.1.22). Catalysed by cystathionine beta-synthase: C0J29_24190.

[Adenine ribonucleotide biosynthesis, IMP => ADP,ATP (module M00049, complete in this genome)]
Step 1: IMP <=> N6-(1,2-Dicarboxyethyl)-AMP. GTP + IMP + L-Aspartate <=> GDP + Orthophosphate + N6-(1,2-Dicarboxyethyl)-AMP (R01135, EC 6.3.4.4). Catalysed by adenylosuccinate synthase: C0J29_03785.
Step 2: N6-(1,2-Dicarboxyethyl)-AMP <=> AMP. N6-(1,2-Dicarboxyethyl)-AMP <=> Fumarate + AMP (R01083, EC 4.3.2.2). Catalysed by adenylosuccinate lyase: C0J29_26885.
Step 3: AMP <=> ADP. ATP + AMP <=> 2 ADP (R00127, EC 2.7.4.3). Catalysed by adenylate kinase: C0J29_05890.
Step 4: ADP <=> ATP. ATP + NDP <=> ADP + Nucleoside triphosphate (R00331, EC 2.7.4.6). Catalysed by nucleoside-diphosphate kinase: C0J29_21000.

[UDP-Glc biosynthesis, Glc => UDP-Glc (module M00549, complete in this genome)]
Step 1: alpha-D-Glucose <=> alpha-D-Glucose 6-phosphate. Reaction R01786 (C0J29_05405), as in step 1 of module M00001. Alternatively: Reaction R02189 (C0J29_11520), as in step 1 of module M00001.
Step 2: alpha-D-Glucose 6-phosphate <=> D-Glucose 1-phosphate. D-Glucose 1-phosphate <=> alpha-D-Glucose 6-phosphate (R00959, EC 5.4.2.2). Catalysed by phosphoglucomutase: C0J29_09100.
Step 3: D-Glucose 1-phosphate <=> UDP-glucose. UTP + D-Glucose 1-phosphate <=> Diphosphate + UDP-glucose (R00289, EC 2.7.7.9). Catalysed by UTP--glucose-1-phosphate uridylyltransferase: C0J29_24930.

[Glycine cleavage system (module M00621, complete in this genome)]
Step 1: Glycine + Lipoylprotein <=> [Protein]-S8-aminomethyldihydrolipoyllysine + CO2 (R03425, EC 1.4.4.2). Catalysed by glycine cleavage system P protein (glycine dehydrogenase): gcvP (C0J29_15605).
Step 2: [Protein]-S8-aminomethyldihydrolipoyllysine + Tetrahydrofolate <=> Dihydrolipoylprotein + 5,10-Methylenetetrahydrofolate + Ammonia (R04125, EC 2.1.2.10). Catalysed by glycine cleavage system T protein (aminomethyltransferase): gcvT (C0J29_18295).
Step 3: Dihydrolipoylprotein <=> Lipoylprotein. Dihydrolipoylprotein + NAD+ <=> Lipoylprotein + NADH + H+ (R03815, EC 1.8.1.4). Catalysed by dihydrolipoyl dehydrogenase: lpdA.
Step 4: From the substrate of step 2: Glycine + Tetrahydrofolate <=> Ammonia + 5,10-Methylenetetrahydrofolate. Glycine + Tetrahydrofolate + NAD+ <=> 5,10-Methylenetetrahydrofolate + Ammonia + CO2 + NADH + H+ (R01221, EC 1.4.1.27). Catalysed by glycine cleavage system P protein (glycine dehydrogenase): gcvP; dihydrolipoyl dehydrogenase: lpdA; glycine cleavage system T protein (aminomethyltransferase): gcvT; glycine cleavage system H protein: gcvH (C0J29_15580).

[Galactose degradation, Leloir pathway, galactose => alpha-D-glucose-1P (module M00632, complete in this genome)]
Step 1: D-Galactose <=> alpha-D-Galactose (R10619, EC 5.1.3.3). Catalysed by aldose 1-epimerase: C0J29_03630.
Step 2: alpha-D-Galactose <=> alpha-D-Galactose 1-phosphate. ATP + alpha-D-Galactose <=> ADP + alpha-D-Galactose 1-phosphate (R01092, EC 2.7.1.6). Catalysed by galactokinase: C0J29_09190.
Step 3: alpha-D-Galactose 1-phosphate + UDP-glucose <=> UDP-alpha-D-galactose + D-Glucose 1-phosphate. UDP-glucose + alpha-D-Galactose 1-phosphate <=> D-Glucose 1-phosphate + UDP-alpha-D-galactose (R00955, EC 2.7.7.12). Catalysed by UDPglucose--hexose-1-phosphate uridylyltransferase: galT (C0J29_09195).
Step 4: UDP-alpha-D-galactose <=> UDP-glucose. UDP-glucose <=> UDP-alpha-D-galactose (R00291, EC 5.1.3.2). Catalysed by UDP-glucose 4-epimerase: C0J29_04545, C0J29_10530, C0J29_28180.

[Leucine biosynthesis, 2-oxoisovalerate => 2-oxoisocaproate (module M00432, complete in this genome)]
Step 1: 3-Methyl-2-oxobutanoic acid + Acetyl-CoA <=> alpha-Isopropylmalate. alpha-Isopropylmalate + CoA <=> Acetyl-CoA + 3-Methyl-2-oxobutanoic acid + H2O (R01213, EC 2.3.3.13). Catalysed by 2-isopropylmalate synthase: leuA (C0J29_28850).
Step 2: alpha-Isopropylmalate => (2R,3S)-3-Isopropylmalate. alpha-Isopropylmalate <=> 2-Isopropylmaleate + H2O (R03968, EC 4.2.1.33). Catalysed by 3-isopropylmalate/(R)-2-methylmalate dehydratase large subunit: leuC (C0J29_10075); 3-isopropylmalate/(R)-2-methylmalate dehydratase small subunit: leuD (C0J29_10080). Then: (2R,3S)-3-Isopropylmalate <=> 2-Isopropylmaleate + H2O (R04001, EC 4.2.1.33). Catalysed by 3-isopropylmalate/(R)-2-methylmalate dehydratase large subunit: leuC; 3-isopropylmalate/(R)-2-methylmalate dehydratase small subunit: leuD.
Step 3: (2R,3S)-3-Isopropylmalate <=> 4-Methyl-2-oxopentanoate. (2R,3S)-3-Isopropylmalate + NAD+ <=> (2S)-2-Isopropyl-3-oxosuccinate + NADH + H+ (R04426, EC 1.1.1.85). Catalysed by 3-isopropylmalate dehydrogenase: C0J29_10035. Then: 4-Methyl-2-oxopentanoate + CO2 <=> (2S)-2-Isopropyl-3-oxosuccinate (R01652). Non-enzymatic.

[dTDP-L-Rha biosynthesis, Glc-1P => dTDP-L-Rha (module M00793, complete in this genome)]
Step 1: D-Glucose 1-phosphate <=> dTDP-glucose. dTTP + D-Glucose 1-phosphate <=> Diphosphate + dTDP-glucose (R02328, EC 2.7.7.24). Catalysed by glucose-1-phosphate thymidylyltransferase: rfbA (C0J29_03475).
Step 2: dTDP-glucose <=> dTDP-4-oxo-6-deoxy-D-glucose. dTDP-glucose <=> dTDP-4-oxo-6-deoxy-D-glucose + H2O (R06513, EC 4.2.1.46). Catalysed by dTDP-glucose 4,6-dehydratase: rfbB (C0J29_06000).
Step 3: dTDP-4-oxo-6-deoxy-D-glucose <=> dTDP-4-dehydro-beta-L-rhamnose (R06514, EC 5.1.3.13). Catalysed by dTDP-4-dehydrorhamnose 3,5-epimerase: rfbC (C0J29_05995).
Step 4: dTDP-4-dehydro-beta-L-rhamnose <=> dTDP-L-rhamnose. dTDP-L-rhamnose + NADP+ <=> dTDP-4-dehydro-beta-L-rhamnose + NADPH + H+ (R02777, EC 1.1.1.133). Catalysed by dTDP-4-dehydrorhamnose reductase: rfbD (C0J29_07105).

[Glycogen biosynthesis, glucose-1P => glycogen/starch (module M00854, complete in this genome)]
Step 1: D-Glucose 1-phosphate <=> UDP-glucose. Reaction R00289 (C0J29_24930), as in step 3 of module M00549.
Step 2: UDP-glucose <=> Amylose. UDP-glucose + Amylose <=> UDP + Amylose (R00292, EC 2.4.1.11). Catalysed by glycogen synthase: C0J29_09785.
Step 3: From the substrate of step 1: D-Glucose 1-phosphate <=> ADP-glucose. ATP + D-Glucose 1-phosphate <=> Diphosphate + ADP-glucose (R00948, EC 2.7.7.27). Catalysed by glucose-1-phosphate adenylyltransferase: glgC (C0J29_23195).
Step 4: ADP-glucose <=> Amylose. Reaction R02421. No gene is listed for this step.
Step 5: Amylose <=> Starch (R02110, EC 2.4.1.18). Catalysed by 1,4-alpha-glucan branching enzyme: C0J29_22350; 1,4-alpha-glucan branching enzyme: C0J29_09790.

[Lipoic acid biosynthesis, plants and bacteria, octanoyl-ACP => dihydrolipoyl-E2/H (module M00881, complete in this genome)]
Step 1: Octanoyl-[acp] <=> [Lipoyl-carrier protein E2]-N6-octanoyl-L-lysine. Octanoyl-[acp] + Lipoyl-carrier protein E2 <=> [Lipoyl-carrier protein E2]-N6-octanoyl-L-lysine + Acyl-carrier protein (R12427, EC 2.3.1.181). Catalysed by lipoyl(octanoyl) transferase: C0J29_18350.
Step 2: [Lipoyl-carrier protein E2]-N6-octanoyl-L-lysine <=> Enzyme N6-(dihydrolipoyl)lysine. [Lipoyl-carrier protein E2]-N6-octanoyl-L-lysine + [Fe-S] cluster scaffold protein carrying a [4Fe-4S]2+ cluster + 2 S-Adenosyl-L-methionine + 2 Reduced [2Fe-2S] ferredoxin + 8 H+ <=> Enzyme N6-(dihydrolipoyl)lysine + [Fe-S] cluster scaffold protein + 2 Hydrogen sulfide + 4 Fe2+ + 2 L-Methionine + 2 5'-Deoxyadenosine + 2 Oxidized [2Fe-2S] ferredoxin (R12423, EC 2.8.1.8). Catalysed by lipoyl synthase: lipA (C0J29_18355).
Step 3: From the substrate of step 1: Octanoyl-[acp] <=> [Glycine cleavage system H]-N6-octanoyl-L-lysine. Octanoyl-[acp] + Glycine cleavage system H <=> [Glycine cleavage system H]-N6-octanoyl-L-lysine + Acyl-carrier protein (R12428, EC 2.3.1.181). Catalysed by lipoyl(octanoyl) transferase: C0J29_18350.
Step 4: [Glycine cleavage system H]-N6-octanoyl-L-lysine <=> Dihydrolipoylprotein. [Glycine cleavage system H]-N6-octanoyl-L-lysine + [Fe-S] cluster scaffold protein carrying a [4Fe-4S]2+ cluster + 2 S-Adenosyl-L-methionine + 2 Reduced [2Fe-2S] ferredoxin + 8 H+ <=> Dihydrolipoylprotein + [Fe-S] cluster scaffold protein + 2 Hydrogen sulfide + 4 Fe2+ + 2 L-Methionine + 2 5'-Deoxyadenosine + 2 Oxidized [2Fe-2S] ferredoxin (R12424, EC 2.8.1.8). Catalysed by lipoyl synthase: lipA.

[Proline metabolism (module M00972, complete in this genome)]
Step 1: L-Ornithine <=> L-Glutamate 5-semialdehyde. L-Ornithine + 2-Oxoglutarate <=> L-Glutamate 5-semialdehyde + L-Glutamate (R00667, EC 2.6.1.13). Catalysed by ornithine--oxo-acid transaminase: rocD (C0J29_20220).
Step 2: L-Glutamate 5-semialdehyde <=> (S)-1-Pyrroline-5-carboxylate. L-Glutamate 5-semialdehyde <=> (S)-1-Pyrroline-5-carboxylate + H2O (R03314). Non-enzymatic.
Step 3: (S)-1-Pyrroline-5-carboxylate <=> L-Proline. L-Proline + NAD+ <=> (S)-1-Pyrroline-5-carboxylate + NADH + H+ (R01248, EC 1.5.1.2). Catalysed by pyrroline-5-carboxylate reductase: C0J29_04530. Alternatively: L-Proline + NADP+ <=> (S)-1-Pyrroline-5-carboxylate + NADPH + H+ (R01251, EC 1.5.1.2). Catalysed by pyrroline-5-carboxylate reductase: C0J29_04530.
Step 4: L-Proline <=> (S)-1-Pyrroline-5-carboxylate. L-Proline + Quinone <=> (S)-1-Pyrroline-5-carboxylate + Hydroquinone (R01253, EC 1.5.5.2). Catalysed by proline dehydrogenase: C0J29_23340.

[Serine biosynthesis, glycerate-3P => serine (module M00020, complete in this genome)]
Step 1: 3-Phospho-D-glycerate <=> 3-Phosphonooxypyruvate. 3-Phospho-D-glycerate + NAD+ <=> 3-Phosphonooxypyruvate + NADH + H+ (R01513, EC 1.1.1.95). Catalysed by D-3-phosphoglycerate dehydrogenase / 2-oxoglutarate reductase: C0J29_05850, C0J29_10030.
Step 2: 3-Phosphonooxypyruvate <=> O-Phospho-L-serine. O-Phospho-L-serine + 2-Oxoglutarate <=> 3-Phosphonooxypyruvate + L-Glutamate (R04173, EC 2.6.1.52). Catalysed by phosphoserine aminotransferase: C0J29_25555.
Step 3: O-Phospho-L-serine <=> L-Serine. O-Phospho-L-serine + H2O <=> L-Serine + Orthophosphate (R00582, EC 3.1.3.3). Catalysed by phosphoserine phosphatase: serB (C0J29_09570).

[C10-C20 isoprenoid biosynthesis, bacteria (module M00364, complete in this genome)]
Step 1: Dimethylallyl diphosphate + Isopentenyl diphosphate <=> Geranyl diphosphate. Dimethylallyl diphosphate + Isopentenyl diphosphate <=> Diphosphate + Geranyl diphosphate (R01658, EC 2.5.1.1). Catalysed by geranylgeranyl diphosphate synthase, type I: C0J29_09760, C0J29_14955, C0J29_18100.
Step 2: Geranyl diphosphate + Isopentenyl diphosphate <=> trans,trans-Farnesyl diphosphate. Geranyl diphosphate + Isopentenyl diphosphate <=> Diphosphate + trans,trans-Farnesyl diphosphate (R02003, EC 2.5.1.10). Catalysed by geranylgeranyl diphosphate synthase, type I: C0J29_09760, C0J29_14955, C0J29_18100.
Step 3: trans,trans-Farnesyl diphosphate + Isopentenyl diphosphate <=> Geranylgeranyl diphosphate. trans,trans-Farnesyl diphosphate + Isopentenyl diphosphate <=> Diphosphate + Geranylgeranyl diphosphate (R02061, EC 2.5.1.29). Catalysed by geranylgeranyl diphosphate synthase, type I: C0J29_09760, C0J29_14955, C0J29_18100.

[Proline biosynthesis, glutamate => proline (module M00015, complete in this genome)]
Step 1: L-Glutamate <=> L-Glutamyl 5-phosphate. ATP + L-Glutamate <=> ADP + L-Glutamyl 5-phosphate (R00239, EC 2.7.2.11). Catalysed by glutamate 5-kinase: C0J29_20975.
Step 2: L-Glutamyl 5-phosphate <=> L-Glutamate 5-semialdehyde. L-Glutamate 5-semialdehyde + Orthophosphate + NADP+ <=> L-Glutamyl 5-phosphate + NADPH + H+ (R03313, EC 1.2.1.41). Catalysed by glutamate-5-semialdehyde dehydrogenase: C0J29_20925.
Step 3: L-Glutamate 5-semialdehyde <=> (S)-1-Pyrroline-5-carboxylate. L-Glutamate 5-semialdehyde <=> (S)-1-Pyrroline-5-carboxylate + H2O (R03314). Non-enzymatic.
Step 4: (S)-1-Pyrroline-5-carboxylate <=> L-Proline. Reaction R01251 (C0J29_04530), as in step 3 of module M00972.

[Acylglycerol degradation (module M00098, complete in this genome)]
Step 1: Triacylglycerol <=> 1,2-Diacyl-sn-glycerol. Triacylglycerol + H2O <=> 1,2-Diacyl-sn-glycerol + Fatty acid (R02250, EC 3.1.1.3). Catalysed by triacylglycerol lipase: C0J29_08610, C0J29_08655, C0J29_10920, C0J29_18565.
Step 2: 1,2-Diacyl-sn-glycerol <=> 1-Acylglycerol. 1,2-Diacyl-sn-glycerol + H2O <=> 1-Acylglycerol + Fatty acid (R02687, EC 3.1.1.3). Catalysed by triacylglycerol lipase: C0J29_08610, C0J29_08655, C0J29_10920, C0J29_18565.
Step 3: 1-Acylglycerol <=> Glycerol. 1-Acylglycerol + H2O <=> Glycerol + Fatty acid (R01351, EC 3.1.1.23). Catalysed by acylglycerol lipase: C0J29_02355.

[Propanoyl-CoA metabolism, propanoyl-CoA => succinyl-CoA (module M00741, complete in this genome)]
Step 1: Propanoyl-CoA <=> (S)-Methylmalonyl-CoA. ATP + Propanoyl-CoA + HCO3- <=> ADP + Orthophosphate + (S)-Methylmalonyl-CoA (R01859, EC 6.4.1.3). Catalysed by acetyl-CoA/propionyl-CoA/long-chain acyl-CoA carboxylase, biotin carboxylase, biotin carboxyl carrier protein: C0J29_06970; acetyl-CoA/propionyl-CoA carboxylase carboxyl transferase subunit: C0J29_18650; propionyl-CoA/long-chain acyl-CoA carboxylase carboxyl transferase subunit: C0J29_07000; acyl-CoA carboxylase epsilon subunit: C0J29_06995.
Step 2: (S)-Methylmalonyl-CoA <=> (R)-Methylmalonyl-CoA. (R)-Methylmalonyl-CoA <=> (S)-Methylmalonyl-CoA (R02765, EC 5.1.99.1). Catalysed by methylmalonyl-CoA/ethylmalonyl-CoA epimerase: mce (C0J29_22365).
Step 3: (R)-Methylmalonyl-CoA <=> Succinyl-CoA (R00833, EC 5.4.99.2). Catalysed by methylmalonyl-CoA mutase: mutA (C0J29_13055), C0J29_13060; methylmalonyl-CoA mutase, N-terminal domain: C0J29_26395; methylmalonyl-CoA mutase, C-terminal domain: C0J29_26390.

[Dissimilatory nitrate reduction, nitrate => ammonia (module M00530, complete in this genome)]
Step 1: Nitrate <=> Nitrite. Nitrite + Acceptor + H2O <=> Nitrate + Reduced acceptor (R00798, EC 1.7.99.-). Catalysed by nitrate reductase / nitrite oxidoreductase, alpha subunit: C0J29_23480; nitrate reductase / nitrite oxidoreductase, beta subunit: narH (C0J29_23475); nitrate reductase gamma subunit: narI (C0J29_23465). Alternatively: Nitrate + Hydroquinone <=> Nitrite + Quinone + H2O (R09497, EC 1.7.5.1). Catalysed by nitrate reductase / nitrite oxidoreductase, alpha subunit: C0J29_23480; nitrate reductase / nitrite oxidoreductase, beta subunit: narH; nitrate reductase gamma subunit: narI.
Step 2: Nitrite <=> Ammonia. Ammonia + 3 NAD+ + 2 H2O <=> Nitrite + 3 NADH + 3 H+ (R00787, EC 1.7.1.15). Catalysed by nitrite reductase (NADH) large subunit: C0J29_02905; nitrite reductase (NADH) small subunit: nirD (C0J29_02910).

[Pyruvate oxidation, pyruvate => acetyl-CoA (module M00307, complete in this genome)]
Step 1: Pyruvate + Thiamin diphosphate => 2-(alpha-Hydroxyethyl)thiamine diphosphate. Pyruvate + Thiamin diphosphate <=> 2-(alpha-Hydroxyethyl)thiamine diphosphate + CO2 (R00014, EC 1.2.4.1, 2.2.1.6). Catalysed by pyruvate dehydrogenase E1 component subunit alpha: pdhA (C0J29_19220); pyruvate dehydrogenase E1 component subunit beta: C0J29_19225; pyruvate dehydrogenase E1 component: aceE (C0J29_18620); acetolactate synthase I/II/III large subunit: C0J29_02765, C0J29_05920, C0J29_10000, C0J29_18980, C0J29_27335; acetolactate synthase I/III small subunit: C0J29_10005.
Step 2: 2-(alpha-Hydroxyethyl)thiamine diphosphate + Enzyme N6-(lipoyl)lysine <=> [Dihydrolipoyllysine-residue acetyltransferase] S-acetyldihydrolipoyllysine + Thiamin diphosphate (R03270, EC 1.2.4.1). Catalysed by pyruvate dehydrogenase E1 component subunit alpha: pdhA; pyruvate dehydrogenase E1 component subunit beta: C0J29_19225; pyruvate dehydrogenase E1 component: aceE.
Step 3: [Dihydrolipoyllysine-residue acetyltransferase] S-acetyldihydrolipoyllysine => Acetyl-CoA + Enzyme N6-(dihydrolipoyl)lysine. Acetyl-CoA + Enzyme N6-(dihydrolipoyl)lysine <=> CoA + [Dihydrolipoyllysine-residue acetyltransferase] S-acetyldihydrolipoyllysine (R02569, EC 2.3.1.12). Catalysed by pyruvate dehydrogenase E2 component (dihydrolipoyllysine-residue acetyltransferase): sucB (C0J29_18325), C0J29_19230.
- Alternative to steps 1-3: Pyruvate <=> Acetyl-CoA. Pyruvate + CoA + NAD+ <=> Acetyl-CoA + CO2 + NADH + H+ (R00209, EC 1.2.1.104). Catalysed by pyruvate dehydrogenase E1 component subunit alpha: pdhA; pyruvate dehydrogenase E1 component subunit beta: C0J29_19225; pyruvate dehydrogenase E1 component: aceE; dihydrolipoyl dehydrogenase: lpdA; pyruvate dehydrogenase E2 component (dihydrolipoyllysine-residue acetyltransferase): sucB, C0J29_19230. Alternatively: 2 Reduced ferredoxin + Acetyl-CoA + CO2 + 2 H+ <=> 2 Oxidized ferredoxin + Pyruvate + CoA (R01196, EC 1.2.7.1, 1.2.7.11). Catalysed by 2-oxoglutarate/2-oxoacid ferredoxin oxidoreductase subunit alpha: C0J29_21055; 2-oxoglutarate/2-oxoacid ferredoxin oxidoreductase subunit beta: C0J29_21050; 2-oxoisovalerate/pyruvate ferredoxin oxidoreductase gamma subunit: C0J29_14490.
Step 4: Enzyme N6-(dihydrolipoyl)lysine <=> Enzyme N6-(lipoyl)lysine. Reaction R07618 (lpdA), as in step 6 of module M00009.

[Phosphatidylethanolamine (PE) biosynthesis, PA => PS => PE (module M00093, complete in this genome)]
Step 1: Phosphatidate <=> CDP-diacylglycerol. CTP + Phosphatidate <=> Diphosphate + CDP-diacylglycerol (R01799, EC 2.7.7.41). Catalysed by phosphatidate cytidylyltransferase: C0J29_10630.
Step 2: CDP-diacylglycerol <=> Phosphatidylserine. CDP-diacylglycerol + L-Serine <=> CMP + Phosphatidylserine (R01800, EC 2.7.8.8). Catalysed by CDP-diacylglycerol---serine O-phosphatidyltransferase: pssA (C0J29_04145).
Step 3: Phosphatidylserine <=> Phosphatidylethanolamine. Phosphatidylserine <=> Phosphatidylethanolamine + CO2 (R02055, EC 4.1.1.65). Catalysed by phosphatidylserine decarboxylase: C0J29_04150.

[GDP-Man biosynthesis, Fru-6P => GDP-Man (module M01000, complete in this genome)]
Step 1: D-Fructose 6-phosphate <=> D-Mannose 6-phosphate. D-Mannose 6-phosphate <=> D-Fructose 6-phosphate (R00772, EC 5.3.1.8). Catalysed by mannose-6-phosphate isomerase: manA (C0J29_07170).
Step 2: D-Mannose 6-phosphate <=> D-Mannose 1-phosphate (R01818, EC 5.4.2.8). Catalysed by phosphomannomutase: C0J29_06830, C0J29_07160.
Step 3: D-Mannose 1-phosphate <=> GDP-mannose. GTP + D-Mannose 1-phosphate <=> Diphosphate + GDP-mannose (R00885, EC 2.7.7.13). Catalysed by mannose-1-phosphate guanylyltransferase: C0J29_07115.

[Cysteine biosynthesis, serine => cysteine (module M00021, complete in this genome)]
Step 1: L-Serine <=> O-Acetyl-L-serine. L-Serine + Acetyl-CoA <=> O-Acetyl-L-serine + CoA (R00586, EC 2.3.1.30). Catalysed by serine O-acetyltransferase: cysE (C0J29_20365), C0J29_24700.
Step 2: O-Acetyl-L-serine + Hydrogen sulfide <=> L-Cysteine. O-Acetyl-L-serine + Hydrogen sulfide <=> L-Cysteine + Acetate (R00897, EC 2.5.1.47). Catalysed by cysteine synthase: cysK (C0J29_20360), C0J29_28485.

[Phosphate acetyltransferase-acetate kinase pathway, acetyl-CoA => acetate (module M00579, complete in this genome)]
Step 1: Acetyl-CoA <=> Acetyl phosphate. Acetyl-CoA + Orthophosphate <=> CoA + Acetyl phosphate (R00230, EC 2.3.1.8). Catalysed by phosphate acetyltransferase: C0J29_03910.
Step 2: Acetyl phosphate <=> Acetate. ATP + Acetate <=> ADP + Acetyl phosphate (R00315, EC 2.7.2.1). Catalysed by acetate kinase: C0J29_03915.

[GDP-L-Fuc biosynthesis, GDP-Man => GDP-L-Fuc (module M01016, complete in this genome)]
Step 1: GDP-mannose <=> GDP-4-dehydro-6-deoxy-D-mannose. GDP-mannose <=> GDP-4-dehydro-6-deoxy-D-mannose + H2O (R00888, EC 4.2.1.47). Catalysed by GDPmannose 4,6-dehydratase: gmd (C0J29_13135).
Step 2: GDP-4-dehydro-6-deoxy-D-mannose <=> GDP-L-fucose. GDP-L-fucose + NADP+ <=> GDP-4-dehydro-6-deoxy-D-mannose + NADPH + H+ (R05692, EC 1.1.1.271). Catalysed by GDP-L-fucose synthase: C0J29_13140.

[UDP-GlcA/GalA biosynthesis, UDP-Glc => UDP-GlcA => UDP-GalA (module M00999, complete in this genome)]
Step 1: UDP-glucose <=> UDP-glucuronate. UDP-glucose + H2O + 2 NAD+ <=> UDP-glucuronate + 2 NADH + 2 H+ (R00286, EC 1.1.1.22). Catalysed by UDPglucose 6-dehydrogenase: C0J29_03430.
Step 2: UDP-glucuronate <=> UDP-D-galacturonate (R01385, EC 5.1.3.6). Catalysed by UDP-glucuronate 4-epimerase: C0J29_16555.

[Reductive citrate cycle (Arnon-Buchanan cycle) (module M00173, partly present)]
Step 1: Acetyl-CoA <=> Pyruvate. Reaction R01196 (C0J29_21055, C0J29_21050, C0J29_14490), as in the alternative to steps 1-3 of module M00307.
Step 2: Pyruvate <=> Phosphoenolpyruvate. ATP + Pyruvate + H2O <=> AMP + Phosphoenolpyruvate + Orthophosphate (R00199, EC 2.7.9.2). Catalysed by pyruvate, water dikinase: C0J29_19175. Alternatively: ATP + Pyruvate + Orthophosphate <=> AMP + Phosphoenolpyruvate + Diphosphate (R00206, EC 2.7.9.1). Catalysed by pyruvate, orthophosphate dikinase: C0J29_23815.
Step 3: Phosphoenolpyruvate <=> Oxaloacetate. Orthophosphate + Oxaloacetate <=> H2O + Phosphoenolpyruvate + CO2 (R00345, EC 4.1.1.31). Catalysed by phosphoenolpyruvate carboxylase: C0J29_12760.
- Alternative to steps 2-3: Pyruvate <=> Oxaloacetate. ATP + Pyruvate + HCO3- <=> ADP + Orthophosphate + Oxaloacetate (R00344, EC 6.4.1.1). Catalysed by pyruvate carboxylase: C0J29_10210, C0J29_23750.
Step 4: Oxaloacetate <=> (S)-Malate. Reaction R00342 (C0J29_23060), as in step 10 of module M00009.
Step 5: (S)-Malate <=> Fumarate. Reaction R01082 (aspA), as in step 9 of module M00009.
Step 6: Fumarate <=> Succinate. Reaction R02164 (C0J29_02880, C0J29_06760, C0J29_02875, C0J29_06755, sdhC, C0J29_06765), as in step 8 of module M00009.
Step 7: Succinate <=> Succinyl-CoA. Reaction R00405 (C0J29_25085, C0J29_25090), as in step 7 of module M00009.
Step 8: Succinyl-CoA <=> 2-Oxoglutarate. Reaction R01197 (C0J29_21055, C0J29_21050), as in the alternative to steps 4-5 of module M00009.
Step 9: 2-Oxoglutarate <=> Isocitrate. Reaction R00267 (C0J29_01155), as in step 3 of module M00009.
Step 10: Isocitrate <=> cis-Aconitate. Reaction R01900 (acnA), as in step 2 of module M00009.
Step 11: cis-Aconitate <=> Citrate. Reaction R01325 (acnA), as in step 2 of module M00009.
Step 12: Citrate <=> (3S)-Citryl-CoA. Reaction R01322. No gene is listed for this step.
Step 13: (3S)-Citryl-CoA <=> Oxaloacetate + Acetyl-CoA. Reaction R00354. No gene is listed for this step.

[Tetrahydrofolate biosynthesis, GTP => THF (module M00126, partly present)]
Step 1: GTP <=> Formamidopyrimidine nucleoside triphosphate. GTP + H2O <=> Formamidopyrimidine nucleoside triphosphate (R00428, EC 3.5.4.16). Catalysed by GTP cyclohydrolase IA: C0J29_14025, folE (C0J29_28090), C0J29_29495.
Step 2: Formamidopyrimidine nucleoside triphosphate <=> 2,5-Diaminopyrimidine nucleoside triphosphate. Formamidopyrimidine nucleoside triphosphate + H2O <=> 2,5-Diaminopyrimidine nucleoside triphosphate + Formate (R05046, EC 3.5.4.16). Catalysed by GTP cyclohydrolase IA: C0J29_14025, folE, C0J29_29495.
Step 3: 2,5-Diaminopyrimidine nucleoside triphosphate <=> 2,5-Diamino-6-(5'-triphosphoryl-3',4'-trihydroxy-2'-oxopentyl)-amino-4-oxopyrimidine (R05048, EC 3.5.4.16). Catalysed by GTP cyclohydrolase IA: C0J29_14025, folE, C0J29_29495.
Step 4: 2,5-Diamino-6-(5'-triphosphoryl-3',4'-trihydroxy-2'-oxopentyl)-amino-4-oxopyrimidine <=> 7,8-Dihydroneopterin 3'-triphosphate. 7,8-Dihydroneopterin 3'-triphosphate + H2O <=> 2,5-Diamino-6-(5'-triphosphoryl-3',4'-trihydroxy-2'-oxopentyl)-amino-4-oxopyrimidine (R04639, EC 3.5.4.16). Catalysed by GTP cyclohydrolase IA: C0J29_14025, folE, C0J29_29495.
Step 5: 7,8-Dihydroneopterin 3'-triphosphate <=> Dihydroneopterin phosphate. Reaction R04638. No gene is listed for this step.
Step 6: Dihydroneopterin phosphate <=> 7,8-Dihydroneopterin. Reaction R04621. No gene is listed for this step.
Step 7: 7,8-Dihydroneopterin <=> 6-(Hydroxymethyl)-7,8-dihydropterin. 7,8-Dihydroneopterin <=> Glycolaldehyde + 6-(Hydroxymethyl)-7,8-dihydropterin (R03504, EC 4.1.2.25). Catalysed by 7,8-dihydroneopterin aldolase/epimerase/oxygenase: folB (C0J29_28080).
Step 8: 6-(Hydroxymethyl)-7,8-dihydropterin <=> 6-Hydroxymethyl-7,8-dihydropterin diphosphate. ATP + 6-(Hydroxymethyl)-7,8-dihydropterin <=> AMP + 6-Hydroxymethyl-7,8-dihydropterin diphosphate (R03503, EC 2.7.6.3). Catalysed by 2-amino-4-hydroxy-6-hydroxymethyldihydropteridine diphosphokinase: folK (C0J29_28075).
Step 9: From the product of step 7: 6-(Hydroxymethyl)-7,8-dihydropterin <=> Dihydropteroate. 6-(Hydroxymethyl)-7,8-dihydropterin + 4-Aminobenzoate <=> Dihydropteroate + H2O (R03066, EC 2.5.1.15). Catalysed by dihydropteroate synthase: folP (C0J29_23225), folP (C0J29_28085).
Step 10: From the product of step 8: 6-Hydroxymethyl-7,8-dihydropterin diphosphate <=> Dihydropteroate. 6-Hydroxymethyl-7,8-dihydropterin diphosphate + 4-Aminobenzoate <=> Diphosphate + Dihydropteroate (R03067, EC 2.5.1.15). Catalysed by dihydropteroate synthase: folP.
Step 11: Dihydropteroate <=> Dihydrofolate. ATP + Dihydropteroate + L-Glutamate <=> ADP + Orthophosphate + Dihydrofolate (R02237, EC 6.3.2.12, 6.3.2.17). Catalysed by dihydrofolate synthase / folylpolyglutamate synthase: C0J29_21010.
Step 12: Dihydrofolate <=> Tetrahydrofolate. Tetrahydrofolate + NAD+ <=> Dihydrofolate + NADH + H+ (R00936, EC 1.5.1.3). Catalysed by dihydrofolate reductase: C0J29_11185. Alternatively: Tetrahydrofolate + NADP+ <=> Dihydrofolate + NADPH + H+ (R00939, EC 1.5.1.3). Catalysed by dihydrofolate reductase: C0J29_11185.

[Cobalamin biosynthesis, aerobic, uroporphyrinogen III => precorrin 2 => cobyrinate a,c-diamide (module M00925, partly present)]
Step 1: Uroporphyrinogen III <=> Precorrin 2. Reaction R03194 (cobA, C0J29_04585), as in step 6 of module M00846.
Step 2: Precorrin 2 <=> Precorrin 3A. S-Adenosyl-L-methionine + Precorrin 2 <=> S-Adenosyl-L-homocysteine + Precorrin 3A + H+ (R03948, EC 2.1.1.130). Catalysed by precorrin-2 C20-methyltransferase / precorrin-3B C17-methyltransferase: C0J29_17410.
Step 3: Precorrin 3A <=> Precorrin 3B. Precorrin 3A + Oxygen + NADH + H+ <=> Precorrin 3B + NAD+ + H2O (R05217, EC 1.14.13.83). Catalysed by precorrin-3B synthase: cobG (C0J29_17400).
Step 4: Precorrin 3B <=> Precorrin 4. S-Adenosyl-L-methionine + Precorrin 3B <=> S-Adenosyl-L-homocysteine + Precorrin 4 (R05180, EC 2.1.1.131). Catalysed by precorrin-2 C20-methyltransferase / precorrin-3B C17-methyltransferase: C0J29_17410.
Step 5: Precorrin 4 <=> Precorrin 5. S-Adenosyl-L-methionine + Precorrin 4 <=> S-Adenosyl-L-homocysteine + Precorrin 5 (R05181, EC 2.1.1.133). Catalysed by precorrin-4/cobalt-precorrin-4 C11-methyltransferase: cobM (C0J29_17425).
Step 6: Precorrin 5 <=> Precorrin 6X. Precorrin 6X + Acetate + S-Adenosyl-L-homocysteine <=> Precorrin 5 + S-Adenosyl-L-methionine + H2O (R05219, EC 2.1.1.152). Catalysed by precorrin-6A synthase: C0J29_25155.
